iFX1172 (FengxuSysbio/eciFX1172): Membrane Lipid Metabolism
Organism: an organism or community that the file does not name
7 reactions and 6 genes.
The model file names no subsystems; reactions are grouped by the subsystem or pathway that their identifiers have in BiGG, VMH, KEGG or MetaCyc, so a group may be only a fragment of its pathway.

- acyl carrier protein + Acetyl-CoA → Acetyl-ACP + CoA in the cytoplasm. Acetyl-CoA ACP transacylase (EC 2.3.1.180), encoded by GA0070618_3665 and GA0070618_3664. Included by getModelFromHomology
- Tetradecenoyl-CoA (n-C14:1CoA) → trans-Tetradec-2-enoyl-CoA in the cytoplasm. 3-cis-2-trans-enoyl-CoA isomerase (EC 5.3.3.8), encoded by GA0070618_5396. Included by getModelFromHomology
- Hexadecenoyl-CoA (n-C16:1CoA) → trans-Hexadec-2-enoyl-CoA in the cytoplasm. 3-cis-2-trans-enoyl-CoA isomerase (EC 5.3.3.8), encoded by GA0070618_5396. Included by getModelFromHomology
- Octadecenoyl-CoA (n-C18:1CoA) → trans-Octadec-2-enoyl-CoA in the cytoplasm. 3-cis-2-trans-enoyl-CoA isomerase (EC 5.3.3.8), encoded by GA0070618_5396. Included by getModelFromHomology
- acyl carrier protein + Malonyl-CoA → CoA + Malonyl-[acyl-carrier protein] in the cytoplasm. Malonyl-CoA-ACP transacylase (EC 2.3.1.39), encoded by GA0070618_3666 and acpP. Included by getModelFromHomology
- Acetyl-CoA + H+ + Malonyl-[acyl-carrier protein] → Acetoacetyl-ACP + CO2 + CoA in the cytoplasm. beta-ketoacyl-ACP synthase (2) (EC 2.3.1.180), encoded by GA0070618_3665 and acpP. Included by getModelFromHomology
- H+ + Malonyl-[acyl-carrier protein] → Acetyl-ACP + CO2 in the cytoplasm. Malonyl-ACP decarboxylase (EC 4.1.1.87), encoded by GA0070618_3663. Included by getModelFromHomology

Genes: GA0070618_3665, GA0070618_3664, GA0070618_5396, acpP, GA0070618_3663, GA0070618_3666